Histidine metabolism in an organism or community that the file does not name
Subsystem of model_acidophilus_test (BioSystemsUM/biomeneco), a genome-scale metabolic model of an organism or community that the file does not name. It holds 6 reactions.

reaction | equation | compartment | EC | gene rule | PMID
R00525_in: N-Formyl-L-glutamate + H2O <=> Formate + L-Glutamate | H2O + N-Formyl-L-glutamate <-> L-Glutamate + Formate | inside | 3.5.1.68 | - | -
R00526_in: N-Formyl-L-aspartate + H2O <=> Formate + L-Aspartate | H2O + N-Formyl-L-aspartate <-> L-Aspartate + Formate | inside | 3.5.1.15, 3.5.1.8 | - | -
R01164_in: ATP + L-Histidine + beta-Alanine <=> ADP + Orthophosphate + Carnosine | ATP + L-Histidine + beta-Alanine <-> Carnosine + ADP + Orthophosphate | inside | 6.3.2.11 | - | -
R01166_in: Carnosine + H2O <=> beta-Alanine + L-Histidine | Carnosine + H2O <-> L-Histidine + beta-Alanine | inside | 3.4.13.18, 3.4.13.20 | - | -
R03288_in: beta-Alanyl-N(pi)-methyl-L-histidine + H2O <=> beta-Alanine + N(pi)-Methyl-L-histidine | H2O + beta-Alanyl-N(pi)-methyl-L-histidine <-> N(pi)-Methyl-L-histidine + beta-Alanine | inside | 3.4.13.20, 3.4.13.5 | - | -
R03286_in: ATP + N(pi)-Methyl-L-histidine + beta-Alanine <=> ADP + Orthophosphate + beta-Alanyl-N(pi)-methyl-L-histidine | N(pi)-Methyl-L-histidine + ATP + beta-Alanine <-> ADP + Orthophosphate + beta-Alanyl-N(pi)-methyl-L-histidine | inside | 6.3.2.11 | - | -